Organism: Bos taurus
Category: Metabolite Pathway / Metabolic

Summary
A triglyceride (TG, triacylglycerol, TAG, or triacylglyceride) is an ester derived from glycerol and three fatty acids. Triglycerides are the main constituents of body fat in humans and other animals, as well as vegetable fat. They are also present in the blood to enable the bidirectional transference of adipose fat and blood glucose from the liver, and are a major component of human skin oils (Wikipedia). De novo biosynthesis of triglycerides is also known as the phosphatidic acid pathway, and it is mainly associated with the liver and adipose tissue. All membrane-localized enzymes are coloured dark green in the image. First, dihydroxyacetone phosphate (or glycerone phosphate) from glycolysis is used by the cytosolic enzyme glycerol-3-phosphate dehydrogenase [NAD(+)] to synthesize sn-glycerol 3-phosphate. Second, the mitochondrial outer membrane enzyme glycerol-3-phosphate acyltransferase esterifies an acyl-group to the sn-1 position of sn-glycerol 3-phosphate to form 1-acyl-sn-glycerol 3-phosphate (lysophosphatidic acid or LPA). The next three steps are localized to the endoplasmic reticulum membrane. The enzyme 1-acyl-sn-glycerol-3-phosphate acyltransferase converts LPA into phosphatidic acid (1,2-diacyl-sn-glycerol 3-phosphate) by esterifying an acyl-group to the sn-2 position of the glycerol backbone. Next, magnesium-dependent phosphatidate phosphatase catalyzes the conversion of phosphatidic acid into diacylglycerol. Last, the enzyme diacylglycerol O-acyltransferase synthesizes triacylglycerol from diacylglycerol and a fatty acyl-CoA.

Steps
1. NADH + Dihydroxyacetone phosphate + Hydrogen Ion => NAD + Glycerol 3-phosphate; catalysed by Glycerol-3-phosphate dehydrogenase [NAD(+)], cytoplasmic (GPD1)
2. Myristoleoyl-CoA + Glycerol 3-phosphate => Coenzyme A + LPA(14:1(9Z)/0:0); catalysed by Dihydroxyacetone phosphate acyltransferase (GNPAT)
3. Transport: LPA(14:1(9Z)/0:0) [Mitochondrial Outer Membrane] => LPA(14:1(9Z)/0:0) [Endoplasmic Reticulum Membrane]
4. Gondoyl-CoA + LPA(14:1(9Z)/0:0) => Coenzyme A + PA(14:1(9Z)/20:1(11Z)); catalysed by 1-acyl-sn-glycerol-3-phosphate acyltransferase alpha (AGPAT1)
5. Water + PA(14:1(9Z)/20:1(11Z)) => DG(14:1(9Z)/20:1(11Z)/0:0) + Phosphate; catalysed by Lipin 1 (LPIN1)
6. DG(14:1(9Z)/20:1(11Z)/0:0) + Docosanoyl-CoA => Coenzyme A + TG(14:1(9Z)/20:1(11Z)/22:0); catalysed by Diacylglycerol O-acyltransferase 1 (DGAT1)

Linked pathways
Glycolysis via Dihydroxyacetone phosphate

Proteins
Glycerol-3-phosphate dehydrogenase [NAD(+)], cytoplasmic (GPD1, Q5EA88); Dihydroxyacetone phosphate acyltransferase (GNPAT, A4IF87); Lipin 1 (LPIN1, E1BPE8); Diacylglycerol O-acyltransferase 1 (DGAT1, Q8MK44); 1-acyl-sn-glycerol-3-phosphate acyltransferase alpha (AGPAT1, Q95JH2)

Metabolites
Coenzyme A; DG(14:1(9Z)/20:1(11Z)/0:0); Dihydroxyacetone phosphate; Docosanoyl-CoA; Glycerol 3-phosphate; Gondoyl-CoA; Hydrogen Ion; LPA(14:1(9Z)/0:0); Myristoleoyl-CoA; NAD; NADH; PA(14:1(9Z)/20:1(11Z)); Phosphate; TG(14:1(9Z)/20:1(11Z)/22:0); Water

References
PMID 8944226, PMID 16305752, PMID 11860120, PMID 19393038, PMID 11827942, PMID 12077321

Pathway: De Novo Triacylglycerol Biosynthesis TG(14:1(9Z)/20:1(11Z)/22:0) (SMP0073364, PW074380)